ecModel (SysBioChalmers/EnzymeConstrained_humanModels): Bile acid biosynthesis
Organism: Homo sapiens
158 reactions and 58 genes.

reaction | equation | compartment | EC | gene rule | PMID
7KLITCHOLc: Formation of 7-Ketolithocholate | H+ + NADPH + O2 + Chenodeoxycholate → 2 H2O + NADP+ + 7-Ketolithocholate | cytosol | - | - | -
HC02195te: Transport of Bile Acid, Tauroursodeoxycholate, Active Transport | ATP [cytosol] + H2O [cytosol] + tauroursodeoxycholate [cytosol] → ADP [cytosol] + H+ [cytosol] + Pi [cytosol] + tauroursodeoxycholate [extracellular] | several | - | ABCC3 | -
HC02196te: Transport of Bile Acid, Glycoursodeoxycholate, Active Transport | ATP [cytosol] + glycoursodeoxycholate [cytosol] + H2O [cytosol] → ADP [cytosol] + glycoursodeoxycholate [extracellular] + H+ [cytosol] + Pi [cytosol] | several | - | ABCC3 | -
HMR_1581No1: (No1) | cholesterol [endoplasmic reticulum] + H+ [endoplasmic reticulum] + NADPH [endoplasmic reticulum] + O2 [endoplasmic reticulum] + 0.034722 prot_P22680 [extracellular] → 7alpha-hydroxycholesterol [endoplasmic reticulum] + H2O [endoplasmic reticulum] + NADP+ [endoplasmic reticulum] | several | - | CYP7A1 | -
HMR_1584No1: (No1) | 7alpha-hydroxycholesterol [endoplasmic reticulum] + NAD+ [endoplasmic reticulum] + 0.0015753 prot_Q9H2F3 [extracellular] → 7alpha-hydroxycholest-4-en-3-one [endoplasmic reticulum] + H+ [endoplasmic reticulum] + NADH [endoplasmic reticulum] | several | - | HSD3B7 | -
HMR_1589No1: (No1) | 7alpha-hydroxycholest-4-en-3-one [endoplasmic reticulum] + H+ [endoplasmic reticulum] + NADPH [endoplasmic reticulum] + O2 [endoplasmic reticulum] + 0.00061492 prot_Q9UNU6 [extracellular] → 7alpha,12alpha-dihydroxycholest-4-en-3-one [endoplasmic reticulum] + H2O [endoplasmic reticulum] + NADP+ [endoplasmic reticulum] | several | - | CYP8B1 | -
r0672_REVNo1: Cholest-5-Ene-3Beta, 7Alpha-Diol:NAD+ 3-Oxidoreductase Bile Acid Biosynthesis (reversible) (No1) | 7alpha-hydroxycholest-4-en-3-one [endoplasmic reticulum] + H+ [endoplasmic reticulum] + NADPH [endoplasmic reticulum] + 0.0015753 prot_Q9H2F3 [extracellular] → 25-hydroxycholesterol [endoplasmic reticulum] + NADP+ [endoplasmic reticulum] | several | - | HSD3B7 | -
HMR_1777No1: (No1) | 25-hydroxycholesterol [endoplasmic reticulum] + H+ [endoplasmic reticulum] + NADPH [endoplasmic reticulum] + O2 [endoplasmic reticulum] + 0.0084175 prot_O75881 [extracellular] → cholest-5-ene-3beta,7alpha,25-triol [endoplasmic reticulum] + H2O [endoplasmic reticulum] + NADP+ [endoplasmic reticulum] | several | - | CYP7B1 | -
HMR_1778_REVNo1: (reversible) (No1) | cholest-5-ene-3beta,7alpha,25-triol [endoplasmic reticulum] + NAD+ [endoplasmic reticulum] + 0.0015753 prot_Q9H2F3 [extracellular] → 7alpha,25-dihydroxy-4-cholesten-3-one [endoplasmic reticulum] + H+ [endoplasmic reticulum] + NADH [endoplasmic reticulum] | several | - | HSD3B7 | -
HMR_1778No1: (No1) | 7alpha,25-dihydroxy-4-cholesten-3-one [endoplasmic reticulum] + H+ [endoplasmic reticulum] + NADH [endoplasmic reticulum] + 0.0015753 prot_Q9H2F3 [extracellular] → cholest-5-ene-3beta,7alpha,25-triol [endoplasmic reticulum] + NAD+ [endoplasmic reticulum] | several | - | HSD3B7 | -
r0672No1: Cholest-5-Ene-3Beta, 7Alpha-Diol:NAD+ 3-Oxidoreductase Bile Acid Biosynthesis (No1) | 25-hydroxycholesterol [endoplasmic reticulum] + NADP+ [endoplasmic reticulum] + 0.0015753 prot_Q9H2F3 [extracellular] → 7alpha-hydroxycholest-4-en-3-one [endoplasmic reticulum] + H+ [endoplasmic reticulum] + NADPH [endoplasmic reticulum] | several | - | HSD3B7 | -
HMR_1585No1: (No1) | 7alpha-hydroxycholesterol [endoplasmic reticulum] + NADP+ [endoplasmic reticulum] + 0.0015753 prot_Q9H2F3 [extracellular] → 7alpha-hydroxycholest-4-en-3-one [endoplasmic reticulum] + H+ [endoplasmic reticulum] + NADPH [endoplasmic reticulum] | several | - | HSD3B7 | -
HMR_1595No1: (No1) | 7alpha,12alpha-dihydroxycholest-4-en-3-one [cytosol] + H+ [cytosol] + NADPH [cytosol] + 0.0014245 prot_P51857 [extracellular] → 7alpha,12alpha-dihydroxy-5beta-cholestan-3-one [cytosol] + NADP+ [cytosol] | several | - | AKR1D1 | -
HMR_1599No1: (No1) | 7alpha,12alpha-dihydroxy-5beta-cholestan-3-one [cytosol] + H+ [cytosol] + NADPH [cytosol] + 0.0036075 prot_P42330 [extracellular] → 5beta-cholestan-3alpha,7alpha,12alpha-triol [cytosol] + NADP+ [cytosol] | several | - | AKR1C3 | -
HMR_1625No1: (No1) | 3alpha,7alpha,12alpha-trihydroxy-5beta-cholestanate [peroxisome] + ATP [peroxisome] + CoA [peroxisome] + 0.00017815 prot_Q9Y2P5 [extracellular] → 25(R)THCA-CoA [peroxisome] + AMP [peroxisome] + PPi [peroxisome] | several | - | SLC27A5 | -
HMR_1632No1: (No1) | 25(R)THCA-CoA [peroxisome] + 4.5612e-06 prot_Q9UHK6 [extracellular] → 25(S)THCA-CoA [peroxisome] | several | - | AMACR | -
arm_HMR_1638: (arm) | 25(S)THCA-CoA + FADH2 + O2 → pmet_HMR_1638 | peroxisome | - | ACOX3 or ACOX1 | -
HMR_1638No1: (No1) | 12.8601 prot_O15254 [extracellular] + pmet_HMR_1638 [peroxisome] → 3alpha,7alpha,12alpha-trihydroxy-5beta-cholest-24-enoyl-CoA [peroxisome] + FAD [peroxisome] + 2 H2O [peroxisome] | several | - | ACOX3 | -
HMR_1642No1: (No1) | 3alpha,7alpha,12alpha-trihydroxy-5beta-cholest-24-enoyl-CoA [peroxisome] + H2O [peroxisome] + 3.858e-09 prot_Q08426 [extracellular] + 3.858e-09 prot_P09110 [extracellular] + 3.858e-09 prot_P51659 [extracellular] → (24R,25R)3alpha,7alpha,12alpha,24-tetrahydroxy-5beta-cholestanoyl-CoA [peroxisome] | several | - | ACAA1 and EHHADH and HSD17B4 | -
HMR_1646No1: (No1) | (24R,25R)3alpha,7alpha,12alpha,24-tetrahydroxy-5beta-cholestanoyl-CoA [peroxisome] + NAD+ [peroxisome] + 1.5288e-07 prot_Q08426 [extracellular] + 1.5288e-07 prot_P09110 [extracellular] + 1.5288e-07 prot_P51659 [extracellular] → 3alpha,7alpha,12alpha-trihydroxy-5beta-24-oxocholestanoyl-CoA [peroxisome] + H+ [peroxisome] + NADH [peroxisome] | several | - | ACAA1 and EHHADH and HSD17B4 | -
arm_HMR_1652: (arm) | 3alpha,7alpha,12alpha-trihydroxy-5beta-24-oxocholestanoyl-CoA + CoA → pmet_HMR_1652 | peroxisome | - | ACAA1 or SCP2 or MYO5B | -
HMR_1652No1: (No1) | 1.8769e-05 prot_P09110 [extracellular] + pmet_HMR_1652 [peroxisome] → choloyl-CoA [peroxisome] + propanoyl-CoA [peroxisome] | several | - | ACAA1 | -
HMR_1663No1: (No1) | choloyl-CoA [peroxisome] + H2O [peroxisome] + 1.5964e-07 prot_O14734 [extracellular] → cholate [peroxisome] + CoA [peroxisome] + H+ [peroxisome] | several | - | ACOT8 | -
HMR_1652No2: (No2) | 9.4162e-06 prot_P22307 [extracellular] + pmet_HMR_1652 [peroxisome] → choloyl-CoA [peroxisome] + propanoyl-CoA [peroxisome] | several | - | SCP2 | -
HMR_1652No3: (No3) | 1.8769e-05 prot_Q9ULV0 [extracellular] + pmet_HMR_1652 [peroxisome] → choloyl-CoA [peroxisome] + propanoyl-CoA [peroxisome] | several | - | MYO5B | -
HSD17B4xNo1: Hydroxysteroid (17-Beta) Dehydrogenase 4 (No1) | 3alpha,7alpha,12alpha-trihydroxy-5beta-cholest-24-enoyl-CoA [peroxisome] + H+ [peroxisome] + NADPH [peroxisome] + O2 [peroxisome] + 1.4172e-06 prot_P51659 [extracellular] → 3alpha,7alpha,12alpha-trihydroxy-5beta-24-oxocholestanoyl-CoA [peroxisome] + H2O [peroxisome] + NADP+ [peroxisome] | several | - | HSD17B4 | -
HMR_1638No2: (No2) | 12.8601 prot_Q15067 [extracellular] + pmet_HMR_1638 [peroxisome] → 3alpha,7alpha,12alpha-trihydroxy-5beta-cholest-24-enoyl-CoA [peroxisome] + FAD [peroxisome] + 2 H2O [peroxisome] | several | - | ACOX1 | -
arm_HMR_1639: (arm) | 25(S)THCA-CoA + O2 → pmet_HMR_1639 | peroxisome | - | ACOX3 or ACOX1 | -
HMR_1639No1: (No1) | 12.8601 prot_O15254 [extracellular] + pmet_HMR_1639 [peroxisome] → 3alpha,7alpha,12alpha-trihydroxy-5beta-cholest-24-enoyl-CoA [peroxisome] + H2O2 [peroxisome] | several | - | ACOX3 | -
HMR_1639No2: (No2) | 12.8601 prot_Q15067 [extracellular] + pmet_HMR_1639 [peroxisome] → 3alpha,7alpha,12alpha-trihydroxy-5beta-cholest-24-enoyl-CoA [peroxisome] + H2O2 [peroxisome] | several | - | ACOX1 | -
HMR_1635No1: (No1) | 25(R)THCA-CoA [mitochondria] + 4.5612e-06 prot_Q9UHK6 [extracellular] → 25(S)THCA-CoA [mitochondria] | several | - | AMACR | -
arm_HMR_1637: (arm) | 25(S)THCA-CoA + O2 → pmet_HMR_1637 | mitochondria | - | ACOX3 or ACOX1 | -
HMR_1637No1: (No1) | 12.8601 prot_O15254 [extracellular] + pmet_HMR_1637 [mitochondria] → 3alpha,7alpha,12alpha-trihydroxy-5beta-cholest-24-enoyl-CoA [mitochondria] + H2O2 [mitochondria] | several | - | ACOX3 | -
HMR_1637No2: (No2) | 12.8601 prot_Q15067 [extracellular] + pmet_HMR_1637 [mitochondria] → 3alpha,7alpha,12alpha-trihydroxy-5beta-cholest-24-enoyl-CoA [mitochondria] + H2O2 [mitochondria] | several | - | ACOX1 | -
arm_HMR_1653: (arm) | 3alpha,7alpha,12alpha-trihydroxy-5beta-24-oxocholestanoyl-CoA + CoA → pmet_HMR_1653 | mitochondria | - | ACAA1 or SCP2 or MYO5B | -
HMR_1653No1: (No1) | 1.8769e-05 prot_P09110 [extracellular] + pmet_HMR_1653 [mitochondria] → choloyl-CoA [mitochondria] + propanoyl-CoA [mitochondria] | several | - | ACAA1 | -
HMR_1662No1: (No1) | choloyl-CoA [mitochondria] + H2O [mitochondria] + 1.5964e-07 prot_O14734 [extracellular] → cholate [mitochondria] + CoA [mitochondria] + H+ [mitochondria] | several | - | ACOT8 | -
arm_HMR_3799: (arm) | H2O + propanoyl-CoA → pmet_HMR_3799 | mitochondria | - | ACOT7 or ACOT2 or ACOT1 | -
HMR_3799No1: (No1) | 8.4175e-07 prot_O00154 [extracellular] + pmet_HMR_3799 [mitochondria] → CoA [mitochondria] + H+ [mitochondria] + propanoate [mitochondria] | several | - | ACOT7 | -
HMR_3799No2: (No2) | 8.4175e-07 prot_P49753 [extracellular] + pmet_HMR_3799 [mitochondria] → CoA [mitochondria] + H+ [mitochondria] + propanoate [mitochondria] | several | - | ACOT2 | -
HMR_3799No3: (No3) | 8.4175e-07 prot_Q86TX2 [extracellular] + pmet_HMR_3799 [mitochondria] → CoA [mitochondria] + H+ [mitochondria] + propanoate [mitochondria] | several | - | ACOT1 | -
HMR_1653No2: (No2) | 9.4162e-06 prot_P22307 [extracellular] + pmet_HMR_1653 [mitochondria] → choloyl-CoA [mitochondria] + propanoyl-CoA [mitochondria] | several | - | SCP2 | -
HMR_1653No3: (No3) | 1.8769e-05 prot_Q9ULV0 [extracellular] + pmet_HMR_1653 [mitochondria] → choloyl-CoA [mitochondria] + propanoyl-CoA [mitochondria] | several | - | MYO5B | -
arm_HMR_1659: (arm) | ATP + choloyl-CoA + H2O → pmet_HMR_1659 | cytosol | - | IDH3G or ABCD1 or SLC6A8 or DUSP9 or SSR4 or BCAP31 or PLXNB3 or L1CAM | -
HMR_1659No1: (No1) | 1.0767e-06 prot_P51553 [extracellular] + pmet_HMR_1659 [cytosol] → ADP [cytosol] + choloyl-CoA [peroxisome] + Pi [cytosol] | several | - | IDH3G | -
HMR_1659No2: (No2) | pmet_HMR_1659 [cytosol] + 1.0767e-06 prot_P33897 [extracellular] → ADP [cytosol] + choloyl-CoA [peroxisome] + Pi [cytosol] | several | - | ABCD1 | -
HMR_1659No3: (No3) | pmet_HMR_1659 [cytosol] + 1.0767e-06 prot_P48029 [extracellular] → ADP [cytosol] + choloyl-CoA [peroxisome] + Pi [cytosol] | several | - | SLC6A8 | -
HMR_1659No4: (No4) | 1.0767e-06 prot_Q99956 [extracellular] + pmet_HMR_1659 [cytosol] → ADP [cytosol] + choloyl-CoA [peroxisome] + Pi [cytosol] | several | - | DUSP9 | -
HMR_1659No5: (No5) | pmet_HMR_1659 [cytosol] + 1.0767e-06 prot_P51571 [extracellular] → ADP [cytosol] + choloyl-CoA [peroxisome] + Pi [cytosol] | several | - | SSR4 | -
HMR_1659No6: (No6) | pmet_HMR_1659 [cytosol] + 1.0767e-06 prot_P51572 [extracellular] → ADP [cytosol] + choloyl-CoA [peroxisome] + Pi [cytosol] | several | - | BCAP31 | -
HMR_1659No7: (No7) | pmet_HMR_1659 [cytosol] + 1.0767e-06 prot_Q9ULL4 [extracellular] → ADP [cytosol] + choloyl-CoA [peroxisome] + Pi [cytosol] | several | - | PLXNB3 | -
HMR_1659No8: (No8) | pmet_HMR_1659 [cytosol] + 1.0767e-06 prot_P32004 [extracellular] → ADP [cytosol] + choloyl-CoA [peroxisome] + Pi [cytosol] | several | - | L1CAM | -
HMR_1660No1: (No1) | choloyl-CoA [cytosol] + H2O [cytosol] + 1.5964e-07 prot_O14734 [extracellular] → cholate [cytosol] + CoA [cytosol] + H+ [cytosol] | several | - | ACOT8 | -
CA24GScNo1: UDP-Glucuronosyltransferase (UGT) cytosolic (cholic acid) (No1) | cholate [cytosol] + UDP-glucuronate [cytosol] + 1.9399e-07 prot_Q9Y4X1 [extracellular] → UDP [cytosol] + Cholic acid-24glucuronide, CA-24G [cytosol] | several | - | UGT2A1 | -
HMR_1673No1: (No1) | 7alpha-hydroxycholest-4-en-3-one [cytosol] + H+ [cytosol] + NADPH [cytosol] + 0.0014245 prot_P51857 [extracellular] → 7alpha-hydroxy-5beta-cholestan-3-one [cytosol] + NADP+ [cytosol] | several | - | AKR1D1 | -
HMR_1676No1: (No1) | 7alpha-hydroxy-5beta-cholestan-3-one [cytosol] + H+ [cytosol] + NADPH [cytosol] + 0.0036075 prot_P42330 [extracellular] → 5beta-cholestane-3alpha,7alpha-diol [cytosol] + NADP+ [cytosol] | several | - | AKR1C3 | -
RE1826C: RE1826 | 5beta-cholestane-3alpha,7alpha-diol + H+ + NADPH + O2 → H2O + NADP+ + 5Beta-Cholestane-3Alpha,7Alpha,27-Triol | cytosol | 1.1.1.1 | - | -
RE1804C: RE1804 | NAD+ + 5Beta-Cholestane-3Alpha,7Alpha,27-Triol → 3alpha,7alpha-dihydroxy-5beta-cholestan-26-al + H+ + NADH | cytosol | 1.5.3.11 | - | -
RE1804C_REV: RE1804C (reversible) | 3alpha,7alpha-dihydroxy-5beta-cholestan-26-al + H+ + NADH → NAD+ + 5Beta-Cholestane-3Alpha,7Alpha,27-Triol | cytosol | 1.5.3.11 | - | -
HMR_1684No1: (No1) | 3alpha,7alpha-dihydroxy-5beta-cholestan-26-al [cytosol] + H+ [cytosol] + NADH [cytosol] + 5.4466e-07 prot_P11766 [extracellular] → 5beta-cholestane-3alpha,7alpha,26-triol [cytosol] + NAD+ [cytosol] | several | - | ADH5 | -
HMR_1684_REVNo1: (reversible) (No1) | 5beta-cholestane-3alpha,7alpha,26-triol [cytosol] + NAD+ [cytosol] + 1.5288e-07 prot_P11766 [extracellular] → 3alpha,7alpha-dihydroxy-5beta-cholestan-26-al [cytosol] + H+ [cytosol] + NADH [cytosol] | several | - | ADH5 | -
arm_HMR_1692: (arm) | 3alpha,7alpha-dihydroxy-5beta-cholestan-26-al + H2O + NAD+ → pmet_HMR_1692 | cytosol | - | ALDH3A2 or ALDH2 or ALDH1B1 or ALDH9A1 or ALDH7A1 | -
HMR_1692No1: (No1) | 7.9365e-05 prot_P51648 [extracellular] + pmet_HMR_1692 [cytosol] → 3alpha,7alpha-dihydroxy-5beta-cholestanate [cytosol] + 2 H+ [cytosol] + NADH [cytosol] | several | - | ALDH3A2 | -
arm_HMR_1692_REV: (reversible) (arm) | 3alpha,7alpha-dihydroxy-5beta-cholestanate + 2 H+ + NADH → pmet_HMR_1692_REV | cytosol | - | ALDH3A2 or ALDH2 or ALDH1B1 or ALDH9A1 or ALDH7A1 | -
HMR_1692_REVNo1: (reversible) (No1) | 1.1574e-06 prot_P51648 [extracellular] + pmet_HMR_1692_REV [cytosol] → 3alpha,7alpha-dihydroxy-5beta-cholestan-26-al [cytosol] + H2O [cytosol] + NAD+ [cytosol] | several | - | ALDH3A2 | -
HMR_1692_REVNo2: (reversible) (No2) | 1.1574e-06 prot_P05091 [extracellular] + pmet_HMR_1692_REV [cytosol] → 3alpha,7alpha-dihydroxy-5beta-cholestan-26-al [cytosol] + H2O [cytosol] + NAD+ [cytosol] | several | - | ALDH2 | -
HMR_1692_REVNo3: (reversible) (No3) | 1.1574e-06 prot_P30837 [extracellular] + pmet_HMR_1692_REV [cytosol] → 3alpha,7alpha-dihydroxy-5beta-cholestan-26-al [cytosol] + H2O [cytosol] + NAD+ [cytosol] | several | - | ALDH1B1 | -
HMR_1692_REVNo4: (reversible) (No4) | 1.1574e-06 prot_P49189 [extracellular] + pmet_HMR_1692_REV [cytosol] → 3alpha,7alpha-dihydroxy-5beta-cholestan-26-al [cytosol] + H2O [cytosol] + NAD+ [cytosol] | several | - | ALDH9A1 | -
HMR_1692_REVNo5: (reversible) (No5) | 1.1574e-06 prot_P49419 [extracellular] + pmet_HMR_1692_REV [cytosol] → 3alpha,7alpha-dihydroxy-5beta-cholestan-26-al [cytosol] + H2O [cytosol] + NAD+ [cytosol] | several | - | ALDH7A1 | -
HMR_1692No2: (No2) | 7.9365e-05 prot_P05091 [extracellular] + pmet_HMR_1692 [cytosol] → 3alpha,7alpha-dihydroxy-5beta-cholestanate [cytosol] + 2 H+ [cytosol] + NADH [cytosol] | several | - | ALDH2 | -
HMR_1692No3: (No3) | 7.9365e-05 prot_P30837 [extracellular] + pmet_HMR_1692 [cytosol] → 3alpha,7alpha-dihydroxy-5beta-cholestanate [cytosol] + 2 H+ [cytosol] + NADH [cytosol] | several | - | ALDH1B1 | -
HMR_1692No4: (No4) | 7.9365e-05 prot_P49189 [extracellular] + pmet_HMR_1692 [cytosol] → 3alpha,7alpha-dihydroxy-5beta-cholestanate [cytosol] + 2 H+ [cytosol] + NADH [cytosol] | several | - | ALDH9A1 | -
HMR_1692No5: (No5) | 7.9365e-05 prot_P49419 [extracellular] + pmet_HMR_1692 [cytosol] → 3alpha,7alpha-dihydroxy-5beta-cholestanate [cytosol] + 2 H+ [cytosol] + NADH [cytosol] | several | - | ALDH7A1 | -
HMR_1700No1: (No1) | 3alpha,7alpha-dihydroxy-5beta-cholestanate [peroxisome] + ATP [peroxisome] + CoA [peroxisome] + 0.00017815 prot_Q9Y2P5 [extracellular] → 25(R)DHCA-CoA [peroxisome] + AMP [peroxisome] + PPi [peroxisome] | several | - | SLC27A5 | -
HMR_1703No1: (No1) | 25(R)DHCA-CoA [peroxisome] + 4.5612e-06 prot_Q9UHK6 [extracellular] → 25(S)DHCA-CoA [peroxisome] | several | - | AMACR | -
HMR_1703_REVNo1: (reversible) (No1) | 25(S)DHCA-CoA [peroxisome] + 4.5612e-06 prot_Q9UHK6 [extracellular] → 25(R)DHCA-CoA [peroxisome] | several | - | AMACR | -
AMACR2pNo1: Alpha-Methylacyl Coenzyme A Racemase (Reductase) (No1) | 25(R)DHCA-CoA [peroxisome] + 0.5 O2 [peroxisome] + 4.5612e-06 prot_Q9UHK6 [extracellular] → 3alpha,7alpha-dihydroxy-5beta-cholest-24-enoyl-CoA [peroxisome] + H2O [peroxisome] | several | - | AMACR | -
HMR_1706No1: (No1) | 3alpha,7alpha-dihydroxy-5beta-cholest-24-enoyl-CoA [peroxisome] + H2O [peroxisome] + 3.858e-09 prot_Q08426 [extracellular] + 3.858e-09 prot_P09110 [extracellular] + 3.858e-09 prot_P51659 [extracellular] → (24R,25R)3alpha,7alpha,24-trihydroxy-5beta-cholestanoyl-CoA [peroxisome] | several | - | ACAA1 and EHHADH and HSD17B4 | -
HMR_1708No1: (No1) | (24R,25R)3alpha,7alpha,24-trihydroxy-5beta-cholestanoyl-CoA [peroxisome] + NAD+ [peroxisome] + 1.5288e-07 prot_Q08426 [extracellular] + 1.5288e-07 prot_P09110 [extracellular] + 1.5288e-07 prot_P51659 [extracellular] → 3alpha,7alpha-dihydroxy-24-oxo-5beta-cholestanoyl coa [peroxisome] + H+ [peroxisome] + NADH [peroxisome] | several | - | ACAA1 and EHHADH and HSD17B4 | -
arm_HMR_1710: (arm) | 3alpha,7alpha-dihydroxy-24-oxo-5beta-cholestanoyl coa + CoA → pmet_HMR_1710 | peroxisome | - | ACAA1 or SCP2 or MYO5B | -
HMR_1710No1: (No1) | 1.8769e-05 prot_P09110 [extracellular] + pmet_HMR_1710 [peroxisome] → chenodeoxycholoyl-CoA [peroxisome] + propanoyl-CoA [peroxisome] | several | - | ACAA1 | -
HMR_1710No2: (No2) | 9.4162e-06 prot_P22307 [extracellular] + pmet_HMR_1710 [peroxisome] → chenodeoxycholoyl-CoA [peroxisome] + propanoyl-CoA [peroxisome] | several | - | SCP2 | -
HMR_1710No3: (No3) | 1.8769e-05 prot_Q9ULV0 [extracellular] + pmet_HMR_1710 [peroxisome] → chenodeoxycholoyl-CoA [peroxisome] + propanoyl-CoA [peroxisome] | several | - | MYO5B | -
HSD17B42xNo1: Hydroxysteroid (17-Beta) Dehydrogenase 4 (No1) | (24R,25R)3alpha,7alpha,24-trihydroxy-5beta-cholestanoyl-CoA [peroxisome] + 2 H+ [peroxisome] + 2 NADPH [peroxisome] + O2 [peroxisome] + 1.4172e-06 prot_P51659 [extracellular] → 3alpha,7alpha-dihydroxy-5beta-cholest-24-enoyl-CoA [peroxisome] + 3 H2O [peroxisome] + 2 NADP+ [peroxisome] | several | - | HSD17B4 | -
SCP2xNo1: Peroxisomal Thiolase 2 (No1) | 7 3alpha,7alpha-dihydroxy-5beta-cholest-24-enoyl-CoA [peroxisome] + 3 CO2 [peroxisome] + 8 CoA [peroxisome] + 2 H2O [peroxisome] + 7.533e-05 prot_P22307 [extracellular] → 8 propanoyl-CoA [peroxisome] + 7 Chenodeoxyglycocholoyl Coenzyme A [peroxisome] | several | - | SCP2 | -
RE1836XNo1: Propionyl Coenzyme A C2-Trimethyltridecanoyltransferase (No1) | 25(R)DHCA-CoA [peroxisome] + CoA [peroxisome] + O2 [peroxisome] + 9.4162e-06 prot_P22307 [extracellular] → chenodeoxycholoyl-CoA [peroxisome] + H2O [peroxisome] + propanoyl-CoA [peroxisome] | several | - | SCP2 | -
arm_HMR_1718: (arm) | chenodeoxycholoyl-CoA + H2O → pmet_HMR_1718 | cytosol | - | ACOT7 or ACOT2 or ACOT1 | -
HMR_1718No1: (No1) | 8.4175e-07 prot_O00154 [extracellular] + pmet_HMR_1718 [cytosol] → chenodiol [cytosol] + CoA [cytosol] + H+ [cytosol] | several | - | ACOT7 | -
HMR_1729No1: (No1) | chenodiol [cytosol] + PAPS [cytosol] + 0.010381 prot_Q06520 [extracellular] → H+ [cytosol] + PAP [cytosol] + sulfochenodeoxycholate [cytosol] | several | - | SULT2A1 | -
HMR_1730No1: (No1) | H2O [cytosol] + sulfochenodeoxycholate [cytosol] + 4.2867e-05 prot_P08842 [extracellular] → chenodiol [cytosol] + H+ [cytosol] + sulfate [cytosol] | several | - | STS | -
HMR_1718No2: (No2) | 8.4175e-07 prot_P49753 [extracellular] + pmet_HMR_1718 [cytosol] → chenodiol [cytosol] + CoA [cytosol] + H+ [cytosol] | several | - | ACOT2 | -
HMR_1718No3: (No3) | 8.4175e-07 prot_Q86TX2 [extracellular] + pmet_HMR_1718 [cytosol] → chenodiol [cytosol] + CoA [cytosol] + H+ [cytosol] | several | - | ACOT1 | -
HMR_1738No1: (No1) | cholest-5-ene-3beta,7alpha,24(S)-triol [cytosol] + NAD+ [cytosol] + 0.0015753 prot_Q9H2F3 [extracellular] → 4-cholesten-7alpha,24(S)-diol-3-one [cytosol] + H+ [cytosol] + NADH [cytosol] | several | - | HSD3B7 | -
HMR_1786No1: (No1) | cholesterol [cytosol] + H+ [cytosol] + NADPH [cytosol] + O2 [cytosol] + 5.2659e-08 prot_O95992 [extracellular] → 26-hydroxycholesterol [cytosol] + H2O [cytosol] + NADP+ [cytosol] | several | - | CH25H | -
HMR_1797No1: (No1) | 26-hydroxycholesterol [cytosol] + H+ [cytosol] + NADPH [cytosol] + O2 [cytosol] + 1.177e-05 prot_P05181 [extracellular] → cholest-5-ene-3beta,7alpha,27-triol [cytosol] + H2O [cytosol] + NADP+ [cytosol] | several | - | CYP2E1 | -
HMR_1766No1: (No1) | cholest-5-ene-3beta,7alpha,27-triol [cytosol] + NAD+ [cytosol] + 0.0015753 prot_Q9H2F3 [extracellular] → 4-cholesten-7alpha,27-diol-3-one [cytosol] + H+ [cytosol] + NADH [cytosol] | several | - | HSD3B7 | -
HMR_1798No1: (No1) | 26-hydroxycholesterol [mitochondria] + H+ [mitochondria] + NADPH [mitochondria] + O2 [mitochondria] + 1.177e-05 prot_P05181 [extracellular] → cholest-5-ene-3beta,7alpha,27-triol [mitochondria] + H2O [mitochondria] + NADP+ [mitochondria] | several | - | CYP2E1 | -
HMR_3908No1: (No1) | cysteine [cytosol] + O2 [cytosol] + 0.0001634 prot_Q16878 [extracellular] → 3-sulfinoalanine [cytosol] + 2 H+ [cytosol] | several | - | CDO1 | -
arm_HMR_3910: (arm) | 3-sulfinoalanine + 2 H+ → pmet_HMR_3910 | cytosol | - | GAD1 or CSAD | -
HMR_3910No1: (No1) | 3.6075e-05 prot_Q99259 [extracellular] + pmet_HMR_3910 [cytosol] → CO2 [cytosol] + hypotaurine [cytosol] | several | - | GAD1 | -
HMR_3911_REV: (reversible) | H2O + hypotaurine + NAD+ → H+ + NADH + taurine | cytosol | 1.8.1.3 | - | -
HMR_3911 | H+ + NADH + taurine → H2O + hypotaurine + NAD+ | cytosol | 1.8.1.3 | - | -
HMR_4679_REVNo1: (reversible) (No1) | H+ [cytosol] + hypotaurine [cytosol] + 5.144e-05 prot_Q96SZ5 [extracellular] → cysteamine [cytosol] + O2 [cytosol] | several | - | ADO | -
HMR_4679No1: (No1) | cysteamine [cytosol] + O2 [cytosol] + 5.144e-05 prot_Q96SZ5 [extracellular] → H+ [cytosol] + hypotaurine [cytosol] | several | - | ADO | -
HMR_3910No2: (No2) | pmet_HMR_3910 [cytosol] + 4.7402e-05 prot_Q9Y600 [extracellular] → CO2 [cytosol] + hypotaurine [cytosol] | several | - | CSAD | -
arm_HMR_8065: (arm) | H+ + L-cysteate → pmet_HMR_8065 | cytosol | - | GAD1 or CSAD | -
HMR_8065No1: (No1) | 3.6075e-05 prot_Q99259 [extracellular] + pmet_HMR_8065 [cytosol] → CO2 [cytosol] + taurine [cytosol] | several | - | GAD1 | -
HMR_8065No2: (No2) | 4.7402e-05 prot_Q9Y600 [extracellular] + pmet_HMR_8065 [cytosol] → CO2 [cytosol] + taurine [cytosol] | several | - | CSAD | -
arm_RE3346M: Aldehyde Dehydrogenase (NAD+) (arm) | 3alpha,7alpha,12alpha-trihydroxy-5beta-cholestanate + 2 H+ + NADH → pmet_RE3346M | mitochondria | - | ALDH2 or ALDH1B1 or ALDH7A1 | -
RE3346MNo1: Aldehyde Dehydrogenase (NAD+) (No1) | 1.1574e-06 prot_P05091 [extracellular] + pmet_RE3346M [mitochondria] → 3alpha,7alpha,12alpha-trihydroxy-5beta-cholestan-27-al [mitochondria] + H2O [mitochondria] + NAD+ [mitochondria] | several | - | ALDH2 | -
RE3346MNo2: Aldehyde Dehydrogenase (NAD+) (No2) | 1.1574e-06 prot_P30837 [extracellular] + pmet_RE3346M [mitochondria] → 3alpha,7alpha,12alpha-trihydroxy-5beta-cholestan-27-al [mitochondria] + H2O [mitochondria] + NAD+ [mitochondria] | several | - | ALDH1B1 | -
RE3346MNo3: Aldehyde Dehydrogenase (NAD+) (No3) | 1.1574e-06 prot_P49419 [extracellular] + pmet_RE3346M [mitochondria] → 3alpha,7alpha,12alpha-trihydroxy-5beta-cholestan-27-al [mitochondria] + H2O [mitochondria] + NAD+ [mitochondria] | several | - | ALDH7A1 | -
CDCA24GScNo1: UDP-Glucuronosyltransferase (UGT) cytosolic (chenodeoxycholic acid) (No1) | UDP-glucuronate [cytosol] + Chenodeoxycholate [cytosol] + 1.9399e-07 prot_Q6UWM9 [extracellular] → UDP [cytosol] + Chenodeoxycholic acid-24glucuronide, CDCA-24G [cytosol] | several | - | UGT2A3 | -
CDCA3GScNo1: UDP-Glucuronosyltransferase (UGT) cytosolic (chenodeoxycholic acid) (No1) | UDP-glucuronate [cytosol] + Chenodeoxycholate [cytosol] + 1.9399e-07 prot_Q6UWM9 [extracellular] → UDP [cytosol] + Chenodeoxycholic acid-3glucuronide, CDCA-3G [cytosol] | several | - | UGT2A3 | -
DCA24GScNo1: UDP-Glucuronosyltransferase (UGT) cytosolic (deoxycholic acid) (No1) | 3alpha,12alpha-dihydroxy-5beta-cholanate [cytosol] + UDP-glucuronate [cytosol] + 1.9399e-07 prot_P16662 [extracellular] → UDP [cytosol] + Deoxycholic acid-24glucuronide, CDA-24G [cytosol] | several | - | UGT2B7 | -
DCA3GScNo1: UDP-Glucuronosyltransferase (UGT) cytosolic (deoxycholic acid) (No1) | 3alpha,12alpha-dihydroxy-5beta-cholanate [cytosol] + UDP-glucuronate [cytosol] + 1.9399e-07 prot_P16662 [extracellular] → UDP [cytosol] + Deoxycholic acid-3glucuronide, CDA-3G [cytosol] | several | - | UGT2B7 | -
HCA24GScNo1: UDP-Glucuronosyltransferase (UGT) cytosolic (hyocholic acid) (No1) | UDP-glucuronate [cytosol] + Hyocholic acid; gamma-Muricholate [cytosol] + 1.9399e-07 prot_Q6UWM9 [extracellular] → UDP [cytosol] + Hyocholic acid-24glucuronide, HCA-24G [cytosol] | several | - | UGT2A3 | -
HCA6GScNo1: UDP-Glucuronosyltransferase (UGT) cytosolic (hyocholic acid) (No1) | UDP-glucuronate [cytosol] + Hyocholic acid; gamma-Muricholate [cytosol] + 1.9399e-07 prot_P06133 [extracellular] → UDP [cytosol] + Hyocholic acid-6glucuronide, HCA-6G [cytosol] | several | - | UGT2B4 | -
HDCA24GScNo1: UDP-Glucuronosyltransferase (UGT) cytosolic (hyodeoxycholic acid) (No1) | hyodeoxycholate [cytosol] + UDP-glucuronate [cytosol] + 1.9399e-07 prot_Q6UWM9 [extracellular] → H+ [cytosol] + UDP [cytosol] + Hyodeoxycholic acid-24glucuronide, HDCA-24G [cytosol] | several | - | UGT2A3 | -
HDCA6GScNo1: UDP-Glucuronosyltransferase (UGT) cytosolic (hyodeoxycholic acid) (No1) | hyodeoxycholate [cytosol] + UDP-glucuronate [cytosol] + 1.9399e-07 prot_Q6UWM9 [extracellular] → H+ [cytosol] + UDP [cytosol] + Hyodeoxycholic acid-6glucuronide, HDCA-6G [cytosol] | several | - | UGT2A3 | -
LCA24GScNo1: UDP-Glucuronosyltransferase (UGT) cytosolic (lithocholic acid) (No1) | lithocholate [cytosol] + UDP-glucuronate [cytosol] + 1.9399e-07 prot_Q6UWM9 [extracellular] → UDP [cytosol] + Lithocholic acid-24glucuronide, CDCA-24G [cytosol] | several | - | UGT2A3 | -
LCA3GScNo1: UDP-Glucuronosyltransferase (UGT) cytosolic (lithocholic acid) (No1) | lithocholate [cytosol] + UDP-glucuronate [cytosol] + 1.9399e-07 prot_Q6UWM9 [extracellular] → UDP [cytosol] + Lithocholic acid-3glucuronide, CDCA-3G [cytosol] | several | - | UGT2A3 | -
HMR_1627No1: (No1) | 3alpha,7alpha,12alpha-trihydroxy-5beta-cholestanate [cytosol] + ATP [cytosol] + CoA [cytosol] + 0.00017815 prot_Q9Y2P5 [extracellular] → 25(R)THCA-CoA [cytosol] + AMP [cytosol] + PPi [cytosol] | several | - | SLC27A5 | -
HMR_1802No1: (No1) | 5beta-cholestan-3alpha,7alpha,12alpha-triol [mitochondria] + H+ [mitochondria] + NADPH [mitochondria] + O2 [mitochondria] + 1.177e-05 prot_P05181 [extracellular] → 5beta-cholestane-3alpha,7alpha,12alpha,27-tetraol [mitochondria] + H2O [mitochondria] + NADP+ [mitochondria] | several | - | CYP2E1 | -
HMR_1805No1: (No1) | 5beta-cholestane-3alpha,7alpha,12alpha,27-tetraol [mitochondria] + H+ [mitochondria] + NADPH [mitochondria] + O2 [mitochondria] + 1.177e-05 prot_P05181 [extracellular] → 5beta-cholestane-3alpha,7alpha,12alpha,27,27-pentaol [mitochondria] + H2O [mitochondria] + NADP+ [mitochondria] | several | - | CYP2E1 | -
HMR_1802_REVNo1: (reversible) (No1) | 5beta-cholestane-3alpha,7alpha,12alpha,27-tetraol [mitochondria] + H2O [mitochondria] + NADP+ [mitochondria] + 6.5669e-06 prot_P05181 [extracellular] → 5beta-cholestan-3alpha,7alpha,12alpha-triol [mitochondria] + H+ [mitochondria] + NADPH [mitochondria] + O2 [mitochondria] | several | - | CYP2E1 | -
arm_HMR_1813: (arm) | 3alpha,7alpha,12alpha,25-tetrahydroxy-5beta-cholestane-24-one + H+ + NADPH → pmet_HMR_1813 | endoplasmic reticulum | - | HSD3B7 or HTATIP2 or RDH10 or CBR4 or CTBP1 or RDH13 or BDH2 or HSD11B1L or WWOX or ADH5 or AKR1B10 or HSD17B11 or HSD17B8 or RDH14 | -
HMR_1813No1: (No1) | 0.0015753 prot_Q9H2F3 [extracellular] + pmet_HMR_1813 [endoplasmic reticulum] → 5beta-cholestane-3alpha,7alpha,12alpha,24s,25-pentol [endoplasmic reticulum] + NADP+ [endoplasmic reticulum] | several | - | HSD3B7 | -
arm_HMR_1813_REV: (reversible) (arm) | 5beta-cholestane-3alpha,7alpha,12alpha,24s,25-pentol + NADP+ → pmet_HMR_1813_REV | endoplasmic reticulum | - | HSD3B7 or HTATIP2 or RDH10 or CBR4 or CTBP1 or RDH13 or BDH2 or HSD11B1L or WWOX or ADH5 or AKR1B10 or HSD17B11 or HSD17B8 or RDH14 | -
HMR_1813_REVNo1: (reversible) (No1) | 0.0015753 prot_Q9H2F3 [extracellular] + pmet_HMR_1813_REV [endoplasmic reticulum] → 3alpha,7alpha,12alpha,25-tetrahydroxy-5beta-cholestane-24-one [endoplasmic reticulum] + H+ [endoplasmic reticulum] + NADPH [endoplasmic reticulum] | several | - | HSD3B7 | -
HMR_1813_REVNo2: (reversible) (No2) | 1.1067e-06 prot_Q9BUP3 [extracellular] + pmet_HMR_1813_REV [endoplasmic reticulum] → 3alpha,7alpha,12alpha,25-tetrahydroxy-5beta-cholestane-24-one [endoplasmic reticulum] + H+ [endoplasmic reticulum] + NADPH [endoplasmic reticulum] | several | - | HTATIP2 | -
HMR_1813_REVNo3: (reversible) (No3) | 0.15432 prot_Q8IZV5 [extracellular] + pmet_HMR_1813_REV [endoplasmic reticulum] → 3alpha,7alpha,12alpha,25-tetrahydroxy-5beta-cholestane-24-one [endoplasmic reticulum] + H+ [endoplasmic reticulum] + NADPH [endoplasmic reticulum] | several | - | RDH10 | -
HMR_1813_REVNo4: (reversible) (No4) | 1.1067e-06 prot_Q8N4T8 [extracellular] + pmet_HMR_1813_REV [endoplasmic reticulum] → 3alpha,7alpha,12alpha,25-tetrahydroxy-5beta-cholestane-24-one [endoplasmic reticulum] + H+ [endoplasmic reticulum] + NADPH [endoplasmic reticulum] | several | - | CBR4 | -
HMR_1813_REVNo5: (reversible) (No5) | 1.1067e-06 prot_Q13363 [extracellular] + pmet_HMR_1813_REV [endoplasmic reticulum] → 3alpha,7alpha,12alpha,25-tetrahydroxy-5beta-cholestane-24-one [endoplasmic reticulum] + H+ [endoplasmic reticulum] + NADPH [endoplasmic reticulum] | several | - | CTBP1 | -
HMR_1813_REVNo6: (reversible) (No6) | 1.1067e-06 prot_Q8NBN7 [extracellular] + pmet_HMR_1813_REV [endoplasmic reticulum] → 3alpha,7alpha,12alpha,25-tetrahydroxy-5beta-cholestane-24-one [endoplasmic reticulum] + H+ [endoplasmic reticulum] + NADPH [endoplasmic reticulum] | several | - | RDH13 | -
HMR_1813_REVNo7: (reversible) (No7) | 0.00054825 prot_Q9BUT1 [extracellular] + pmet_HMR_1813_REV [endoplasmic reticulum] → 3alpha,7alpha,12alpha,25-tetrahydroxy-5beta-cholestane-24-one [endoplasmic reticulum] + H+ [endoplasmic reticulum] + NADPH [endoplasmic reticulum] | several | - | BDH2 | -
HMR_1813_REVNo8: (reversible) (No8) | 1.1067e-06 prot_Q7Z5J1 [extracellular] + pmet_HMR_1813_REV [endoplasmic reticulum] → 3alpha,7alpha,12alpha,25-tetrahydroxy-5beta-cholestane-24-one [endoplasmic reticulum] + H+ [endoplasmic reticulum] + NADPH [endoplasmic reticulum] | several | - | HSD11B1L | -
HMR_1813_REVNo9: (reversible) (No9) | 1.1067e-06 prot_Q9NZC7 [extracellular] + pmet_HMR_1813_REV [endoplasmic reticulum] → 3alpha,7alpha,12alpha,25-tetrahydroxy-5beta-cholestane-24-one [endoplasmic reticulum] + H+ [endoplasmic reticulum] + NADPH [endoplasmic reticulum] | several | - | WWOX | -
HMR_1813_REVNo10: (reversible) (No10) | 9.812e-07 prot_P11766 [extracellular] + pmet_HMR_1813_REV [endoplasmic reticulum] → 3alpha,7alpha,12alpha,25-tetrahydroxy-5beta-cholestane-24-one [endoplasmic reticulum] + H+ [endoplasmic reticulum] + NADPH [endoplasmic reticulum] | several | - | ADH5 | -
HMR_1813_REVNo11: (reversible) (No11) | 1.1067e-06 prot_O60218 [extracellular] + pmet_HMR_1813_REV [endoplasmic reticulum] → 3alpha,7alpha,12alpha,25-tetrahydroxy-5beta-cholestane-24-one [endoplasmic reticulum] + H+ [endoplasmic reticulum] + NADPH [endoplasmic reticulum] | several | - | AKR1B10 | -
HMR_1813_REVNo12: (reversible) (No12) | 4.7893e-05 prot_Q8NBQ5 [extracellular] + pmet_HMR_1813_REV [endoplasmic reticulum] → 3alpha,7alpha,12alpha,25-tetrahydroxy-5beta-cholestane-24-one [endoplasmic reticulum] + H+ [endoplasmic reticulum] + NADPH [endoplasmic reticulum] | several | - | HSD17B11 | -
HMR_1813_REVNo13: (reversible) (No13) | 4.7893e-05 prot_Q92506 [extracellular] + pmet_HMR_1813_REV [endoplasmic reticulum] → 3alpha,7alpha,12alpha,25-tetrahydroxy-5beta-cholestane-24-one [endoplasmic reticulum] + H+ [endoplasmic reticulum] + NADPH [endoplasmic reticulum] | several | - | HSD17B8 | -
HMR_1813_REVNo14: (reversible) (No14) | 1.1067e-06 prot_Q9HBH5 [extracellular] + pmet_HMR_1813_REV [endoplasmic reticulum] → 3alpha,7alpha,12alpha,25-tetrahydroxy-5beta-cholestane-24-one [endoplasmic reticulum] + H+ [endoplasmic reticulum] + NADPH [endoplasmic reticulum] | several | - | RDH14 | -
HMR_1813No2: (No2) | 1.5518e-06 prot_Q9BUP3 [extracellular] + pmet_HMR_1813 [endoplasmic reticulum] → 5beta-cholestane-3alpha,7alpha,12alpha,24s,25-pentol [endoplasmic reticulum] + NADP+ [endoplasmic reticulum] | several | - | HTATIP2 | -
HMR_1813No3: (No3) | 0.50505 prot_Q8IZV5 [extracellular] + pmet_HMR_1813 [endoplasmic reticulum] → 5beta-cholestane-3alpha,7alpha,12alpha,24s,25-pentol [endoplasmic reticulum] + NADP+ [endoplasmic reticulum] | several | - | RDH10 | -
HMR_1813No4: (No4) | 1.5518e-06 prot_Q8N4T8 [extracellular] + pmet_HMR_1813 [endoplasmic reticulum] → 5beta-cholestane-3alpha,7alpha,12alpha,24s,25-pentol [endoplasmic reticulum] + NADP+ [endoplasmic reticulum] | several | - | CBR4 | -
HMR_1813No5: (No5) | 1.5518e-06 prot_Q13363 [extracellular] + pmet_HMR_1813 [endoplasmic reticulum] → 5beta-cholestane-3alpha,7alpha,12alpha,24s,25-pentol [endoplasmic reticulum] + NADP+ [endoplasmic reticulum] | several | - | CTBP1 | -
HMR_1813No6: (No6) | 1.5518e-06 prot_Q8NBN7 [extracellular] + pmet_HMR_1813 [endoplasmic reticulum] → 5beta-cholestane-3alpha,7alpha,12alpha,24s,25-pentol [endoplasmic reticulum] + NADP+ [endoplasmic reticulum] | several | - | RDH13 | -
HMR_1813No7: (No7) | 0.00054825 prot_Q9BUT1 [extracellular] + pmet_HMR_1813 [endoplasmic reticulum] → 5beta-cholestane-3alpha,7alpha,12alpha,24s,25-pentol [endoplasmic reticulum] + NADP+ [endoplasmic reticulum] | several | - | BDH2 | -
HMR_1813No8: (No8) | 1.5518e-06 prot_Q7Z5J1 [extracellular] + pmet_HMR_1813 [endoplasmic reticulum] → 5beta-cholestane-3alpha,7alpha,12alpha,24s,25-pentol [endoplasmic reticulum] + NADP+ [endoplasmic reticulum] | several | - | HSD11B1L | -
HMR_1813No9: (No9) | 1.5518e-06 prot_Q9NZC7 [extracellular] + pmet_HMR_1813 [endoplasmic reticulum] → 5beta-cholestane-3alpha,7alpha,12alpha,24s,25-pentol [endoplasmic reticulum] + NADP+ [endoplasmic reticulum] | several | - | WWOX | -
HMR_1813No10: (No10) | 5.7774e-08 prot_P11766 [extracellular] + pmet_HMR_1813 [endoplasmic reticulum] → 5beta-cholestane-3alpha,7alpha,12alpha,24s,25-pentol [endoplasmic reticulum] + NADP+ [endoplasmic reticulum] | several | - | ADH5 | -
HMR_1813No11: (No11) | 1.5518e-06 prot_O60218 [extracellular] + pmet_HMR_1813 [endoplasmic reticulum] → 5beta-cholestane-3alpha,7alpha,12alpha,24s,25-pentol [endoplasmic reticulum] + NADP+ [endoplasmic reticulum] | several | - | AKR1B10 | -
HMR_1813No12: (No12) | 4.7893e-05 prot_Q8NBQ5 [extracellular] + pmet_HMR_1813 [endoplasmic reticulum] → 5beta-cholestane-3alpha,7alpha,12alpha,24s,25-pentol [endoplasmic reticulum] + NADP+ [endoplasmic reticulum] | several | - | HSD17B11 | -
HMR_1813No13: (No13) | 4.7893e-05 prot_Q92506 [extracellular] + pmet_HMR_1813 [endoplasmic reticulum] → 5beta-cholestane-3alpha,7alpha,12alpha,24s,25-pentol [endoplasmic reticulum] + NADP+ [endoplasmic reticulum] | several | - | HSD17B8 | -
HMR_1813No14: (No14) | 1.5518e-06 prot_Q9HBH5 [extracellular] + pmet_HMR_1813 [endoplasmic reticulum] → 5beta-cholestane-3alpha,7alpha,12alpha,24s,25-pentol [endoplasmic reticulum] + NADP+ [endoplasmic reticulum] | several | - | RDH14 | -
RE3346CNo1: Aldehyde Dehydrogenase (NAD+) (No1) | 3alpha,7alpha,12alpha-trihydroxy-5beta-cholestanate [cytosol] + 2 H+ [cytosol] + NADH [cytosol] + 1.1574e-06 prot_P49189 [extracellular] → H2O [cytosol] + NAD+ [cytosol] + 3alpha,7alpha,12alpha-trihydroxy-5beta-cholestan-27-al [cytosol] | several | - | ALDH9A1 | -
RE3346C_REVNo1: Aldehyde Dehydrogenase (NAD+) (reversible) (No1) | H2O [cytosol] + NAD+ [cytosol] + 3alpha,7alpha,12alpha-trihydroxy-5beta-cholestan-27-al [cytosol] + 7.9365e-05 prot_P49189 [extracellular] → 3alpha,7alpha,12alpha-trihydroxy-5beta-cholestanate [cytosol] + 2 H+ [cytosol] + NADH [cytosol] | several | - | ALDH9A1 | -